A KEGG organism pathway
Organism: Listeria monocytogenes serotype 7 SLCC2482 (Prokaryotes > Bacteria > Bacilli > Listeria)
Derived from the reference map by orthology, which does not show that the pathway is active here.

Reactions
  D-Glucose 1-phosphate => dTDP-glucose. dTTP + D-Glucose 1-phosphate <=> Diphosphate + dTDP-glucose (R02328, EC 2.7.7.24). Catalysed by glucose-1-phosphate thymidylyltransferase: rfbA (LMOSLCC2482_1124).
  dTDP-glucose => dTDP-4-oxo-6-deoxy-D-glucose. dTDP-glucose <=> dTDP-4-oxo-6-deoxy-D-glucose + H2O (R06513, EC 4.2.1.46). Catalysed by dTDP-glucose 4,6-dehydratase: LMOSLCC2482_1127.

The pathway described above: Acarbose and validamycin biosynthesis - Listeria monocytogenes serotype 7 SLCC2482
KEGG pathway lmz00525
Class: Metabolism > Biosynthesis of other secondary metabolites
